Lactobacillus rhamnosus CRL1505 (Tjmoutinho/Lactobacillus): Citrate cycle (TCA cycle)
Organism: Lacticaseibacillus rhamnosus
4 reactions and 3 genes.
The model file names no subsystems; reactions are grouped by the subsystem or pathway that their identifiers have in BiGG, VMH, KEGG or MetaCyc, so a group may be only a fragment of its pathway.

reaction | equation | compartment | EC | gene rule | PMID
rxn00248_c: (S)-malate:NAD+ oxidoreductase | NAD + L-Malate <=> NADH + Oxaloacetate + H+ | cytosol | 1.1.1.299, 1.1.1.37 | 1286405_._4_._peg_._3085 or 1286405_._4_._peg_._3085 | -
rxn00799_c: (S)-malate hydro-lyase (fumarate-forming) | L-Malate <=> H2O + Fumarate | cytosol | 4.2.1.2 | 1286405_._4_._peg_._1525 | -
rxn02376_c: 3-Carboxy-1-hydroxypropyl-ThPP:lipoamde | Lipoamide + 3-Carboxy-1-hydroxypropyl-ThPP <=> TPP + S-Succinyldihydrolipoamide | cytosol | 1.2.4.2 | 1286405_._4_._peg_._2578 | -
rxn00441_c: 2-Oxoglutarate:Thiamin diphosphate 2-oxidoreductase(decarboxylating | 2-Oxoglutarate + TPP + H+ => CO2 + 3-Carboxy-1-hydroxypropyl-ThPP | cytosol | 1.2.4.2 | 1286405_._4_._peg_._2578 | -

Genes: 1286405_._4_._peg_._2578, 1286405_._4_._peg_._3085, 1286405_._4_._peg_._1525